Miscellaneous in Escherichia coli DEC12A
Subsystem of AGORA2 Escherichia coli DEC12A, a genome-scale metabolic model of Escherichia coli DEC12A, version 2.01. It holds 16 reactions and 29 genes.

reaction | equation | compartment | EC | gene rule | PMID
AAPAT: ADP:alpha-D-aldose-1-phosphate adenylyltransferase | ADP + beta-L-Aldose 1-phosphate <=> ADP-aldose + hydrogenphosphate | cytosol | - | WP_001090383.1 | -
AMDH: Amide hydrolase | Amide + Water <=> R total + Ammonium | cytosol | - | WP_001298964.1 or BE86_RS03755 | -
CSDPGS: cyclic 2,3-diphosphoglycerate synthase | 2,3-bisphosphonato-D-glycerate(5-) + ATP + proton <=> ADP + Cyclic 2,3-bisphospho-D-glycerate + hydrogenphosphate | cytosol | - | WP_001219242.1 or BE86_RS10155 | -
GLYALDPP: D-Glyceraldehyde 3-phosphate phosphatase | L-arginine + Glyceraldehyde 3-phosphate <=> proton + L-N2-(2-Carboxyethyl)arginine + hydrogenphosphate | cytosol | - | BE86_RS07600 or WP_000357259.1 | -
H2CO3D: Carboxylic Acid Dissociation | Carbon dioxide + Water <=> proton + Bicarbonate | cytosol | 4.2.1.1 | BE86_RS23655 or BE86_RS22625 or WP_000658656.1 or WP_000651599.1 | -
HMR_9492: Peptidylproline Cis-Trans-Isomerase | Peptidylproline-(Omega=0) <=> Peptidylproline-(Omega=180) | cytosol | 5.2.1.8 | WP_000969363.1 or WP_000861334.1 | -
HMR_9522: Aminoacyl-tRNA Aminoacylhydrolase | N-Substituted-Aminoacyl-tRNA + Water => N-Substituted-Amino-Acid + tRNA | cytosol | 3.1.1.29 | BE86_RS04480 | -
HMR_9549: S-Adenosyl-L-Methionine:2- (3-Carboxy-3-Aminopropyl)-L-Histidine Methyltransferase | Peptide-2-[3-Carboxy-3-(Methylammonio)Propyl]-L-Histidine + S-Adenosyl-L-homocysteine + proton <=> Peptide-2-(3-Carboxy-3-Aminopropyl)-L-Histidine + S-Adenosyl-L-methionine | cytosol | 2.1.1.98 | WP_000068701.1 | -
OHNADOR: alcohol:NAD+ oxidoreductase | 2-Hydroxymethylnaphthalene + Nicotinamide adenine dinucleotide <=> 2-Naphthaldehyde + proton + Nicotinamide adenine dinucleotide - reduced | cytosol | - | BE86_RS01745 or BE86_RS18090 or BE86_RS05675 or BE86_RS16945 or WP_000737339.1 or WP_000855625.1 or BE86_RS22685 | -
OHOR: alcohol:NAD+ oxidoreductase | 1-Hydroxymethylnaphthalene + Nicotinamide adenine dinucleotide <=> 1-Naphthaldehyde + proton + Nicotinamide adenine dinucleotide - reduced | cytosol | - | BE86_RS22685 or WP_000855625.1 or WP_000737339.1 or BE86_RS16945 or BE86_RS18090 or BE86_RS05675 or BE86_RS01745 | -
OPMEPH: Orthophosphoric-monoester phosphohydrolase (alkaline optimum) | Water + Phosphate monoester <=> proton + alcohol + hydrogenphosphate | cytosol | - | WP_000114234.1 | -
PDT: NAD+:peptide-diphthamide N-(ADP-D-ribosyl)transferase | Nicotinamide adenine dinucleotide + Peptide diphthamide <=> proton + Nicotinamide + Peptide N-(ADP-D-ribosyl)diphthamide | cytosol | - | WP_000477808.1 or BE86_RS24340 | -
POHNADOR: primary_alcohol:NAD+ oxidoreductase | Primary alcohol + Nicotinamide adenine dinucleotide <=> Aldehyde + proton + Nicotinamide adenine dinucleotide - reduced | cytosol | - | BE86_RS22685 or WP_000855625.1 or WP_000737339.1 or BE86_RS16945 or BE86_RS05675 or BE86_RS18090 or BE86_RS01745 | -
PPH: [Acetyl-CoA carboxylase] phosphate phosphohydrolase | [Acetyl-CoA carboxylase] phosphate + Water <=> [Acetyl-CoA carboxylase] + proton + hydrogenphosphate | cytosol | - | WP_000057871.1 or WP_000482896.1 | -
PRDX: Peroxidase (Multiple Substrates) | Hydrogen peroxide + methanol => formaldehyde + 2 Water | cytosol | 1.11.1.21, 1.11.1.6, 1.11.1.7 | (BE86_RS15760 or BE86_RS03825) or BE86_RS03825 | -
SOHOR: Secondary_alcohol:NAD+ oxidoreductase | Secondary alcohol + Nicotinamide adenine dinucleotide <=> proton + Ketone + Nicotinamide adenine dinucleotide - reduced | cytosol | - | BE86_RS22685 or WP_000737339.1 or WP_000855625.1 or BE86_RS16945 or BE86_RS01745 or BE86_RS05675 or BE86_RS18090 | -